PWY3O-1743 in an organism or community that the file does not name
Subsystem of TRUNC_100 (petemeng/metagenomics-best-practices), a genome-scale metabolic model of an organism or community that the file does not name. It holds 3 reactions and 2 genes.

1. ATP:D-mannose 6-phosphotransferase, EC 2.7.1.1, 2.7.1.2
   ATP + D-Mannose -> H+ + ADP + D-mannose-6-phosphate  (cytosol)
   Genes: TRUNC_100__k141_12914_18

2. D-mannose-6-phosphate aldose-ketose-isomerase, EC 5.3.1.8
   D-mannose-6-phosphate <-> D-fructose-6-phosphate  (cytosol)
   Genes: TRUNC_100__k141_56029_23

3. D-mannose-6-phosphate aldose-ketose-isomerase, EC 5.3.1.8
   D-mannose-6-phosphate <-> 6-O-phosphonato-beta-D-fructofuranose  (cytosol)
   Genes: TRUNC_100__k141_56029_23